One subsystem of Path2Models BMID000000142546, a genome-scale metabolic model of Rhodospirillum rubrum F11: 22 reactions and 26 genes.
The model assigns no subsystems; reactions are grouped by the KEGG pathway of their KEGG reaction, so a group may be only a fragment of its pathway. Arrows are two-way because the pipeline did not curate directions.

- (6S)-5,6,7,8-tetrahydrofolate + N-formylmethionyl-tRNA(fMet) <=> 10-formyltetrahydrofolate(2-) + Met-tRNA(Met) in the intracellular. 10-Formyltetrahydrofolate:L-methionyl-tRNA N-formyltransferase (EC 2.1.2.9), encoded by F11_17180.
- H(+) + diphosphate(3-) + AMP + Met-tRNA(Met) <=> ATP + L-methionine zwitterion + tRNA(Met) in the intracellular. L-Methionine:tRNAMet ligase (AMP-forming) (EC 6.1.1.10), encoded by F11_08765.
- H(+) + ATP + L-cysteine zwitterion + tRNA(Cys) <=> diphosphate(3-) + AMP + L-cysteinyl-tRNA(Cys) in the intracellular. L-Cysteine:tRNA(Cys) ligase (AMP-forming) (EC 6.1.1.16), encoded by F11_03530.
- ATP + L-glutamate + tRNA(Glu) <=> diphosphate(3-) + AMP + L-glutamyl-tRNA(Glu) in the intracellular. L-glutamate:tRNA(Glu) ligase (AMP-forming) (EC 6.1.1.17, 6.1.1.24), encoded by F11_03525 or F11_08260.
- H2O + ATP + L-glutamine zwitterion + L-glutamyl-tRNA(Glu) <=> 2 H(+) + ADP + L-glutamate + Gln-tRNA(Gln) + phosphate in the intracellular. Glu-tRNA(Gln):L-glutamine amido-ligase(ADP-forming) (EC 6.3.5.7), encoded by F11_16265 or F11_16270 or F11_16275.
- H2O + ATP + L-glutamine zwitterion + L-aspartyl-tRNA(Asn) <=> 2 H(+) + ADP + L-glutamate + Asn-tRNA(Asn) + phosphate in the intracellular. Asp-tRNA(Asn):L-glutamine amido-ligase (ADP-forming) (EC 6.3.5.6), encoded by F11_16265 or F11_16270 or F11_16275.
- H(+) + diphosphate(3-) + AMP + L-isoleucyl-tRNA(Ile) <=> L-isoleucine zwitterion + ATP + tRNA(Ile) in the intracellular. L-Isoleucine:tRNA(Ile) ligase (AMP-forming) (EC 6.1.1.5), encoded by F11_15195.
- H(+) + diphosphate(3-) + AMP + L-histidyl-tRNA(His) <=> L-histidine zwitterion + ATP + tRNA(His) in the intracellular. L-Histidine:tRNA(His) ligase (AMP-forming) (EC 6.1.1.21), encoded by F11_03835.
- H(+) + diphosphate(3-) + AMP + L-phenylalanyl-tRNA(Phe) <=> ATP + tRNA(Phe) + L-phenylalanine in the intracellular. L-Phenylalanine:tRNA(Ala) ligase (AMP-forming) (EC 6.1.1.20), encoded by F11_18040 or F11_18045.
- 2 H(+) + diphosphate(3-) + AMP + Arg-tRNA(Arg) <=> ATP + L-argininium(1+) + tRNA(Arg) in the intracellular. L-Arginine:tRNA(Arg) ligase (AMP-forming) (EC 6.1.1.19), encoded by F11_09155.
- H(+) + diphosphate(3-) + AMP + glycyl-tRNA(Gly) <=> glycine + ATP + tRNA(Gly) in the intracellular. glycine:tRNA(Gly) ligase (AMP-forming) (EC 6.1.1.14), encoded by F11_15140 or F11_15145.
- ATP + L-aspartate(1-) + tRNA(Asp) <=> diphosphate(3-) + AMP + L-aspartyl-tRNA(Asn) in the intracellular. L-Aspartate:tRNA(Asp) ligase (AMP-forming) (EC 6.1.1.12, 6.1.1.23), encoded by F11_10655.
- H(+) + diphosphate(3-) + AMP + L-seryl-tRNA(Ser) <=> ATP + L-serine + tRNA(Ser) in the intracellular. L-Serine:tRNA(Ser) ligase (AMP-forming) (EC 6.1.1.11), encoded by F11_09110.
- H(+) + ATP + L-serine + tRNA(Sec) <=> diphosphate(3-) + AMP + L-seryl-tRNA(Sec) in the intracellular. L-serine:tRNASec ligase (AMP-forming) (EC 6.1.1.11), encoded by F11_09110.
- H(+) + diphosphate(3-) + AMP + L-valyl-tRNA(Val) <=> L-valine zwitterion + ATP + tRNA(Val) in the intracellular. L-Valine:tRNAVal ligase (AMP-forming) (EC 6.1.1.9), encoded by F11_09240.
- H(+) + diphosphate(3-) + AMP + Ala-tRNA(Ala) <=> ATP + L-alanine zwitterion + tRNA(Ala) in the intracellular. L-Alanine:tRNA(Ala) ligase (AMP-forming) (EC 6.1.1.7), encoded by F11_14455.
- H(+) + ATP + L-lysinium(1+) + MNXM95609 <=> diphosphate(3-) + AMP + L-lysyl-tRNA(Lys) in the intracellular. L-Lysine:tRNALys ligase (AMP-forming) (EC 6.1.1.6), encoded by F11_02580 or F11_05555.
- H(+) + diphosphate(3-) + AMP + Leu-tRNA(Leu) <=> L-leucine zwitterion + ATP + tRNA(Leu) in the intracellular. L-Leucine:tRNA(Leu) ligase (AMP-forming) (EC 6.1.1.4), encoded by F11_18580.
- H(+) + diphosphate(3-) + AMP + L-threonyl-tRNA(Thr) <=> L-threonine zwitterion + ATP + tRNA(Thr) in the intracellular. L-Threonine:tRNA(Thr) ligase (AMP-forming) (EC 6.1.1.3), encoded by F11_17860.
- H(+) + diphosphate(3-) + AMP + L-tryptophyl-tRNA(Trp) <=> ATP + tRNA(Trp) + L-tryptophan zwitterion in the intracellular. L-Tryptophan -tRNA(Trp) ligase (AMP-forming) (EC 6.1.1.2), encoded by F11_18100.
- H(+) + diphosphate(3-) + AMP + L-tyrosyl-tRNA(Tyr) <=> ATP + L-tyrosine zwitterion + tRNA(Tyr) in the intracellular. L-Tyrosine:tRNA(Tyr) ligase (AMP-forming) (EC 6.1.1.1), encoded by F11_10450.
- H(+) + diphosphate(3-) + AMP + L-prolyl-tRNA(Pro) <=> L-proline + ATP + tRNA(Pro) in the intracellular. L-proline:tRNA(Pro) ligase (AMP-forming) (EC 6.1.1.15), encoded by F11_08135.

Subsystem: Aminoacyl-tRNA biosynthesis